Cardiolipin Biosynthesis CL(18:2(9Z,12Z)/20:5(5Z,8Z,11Z,14Z,17Z)/18:2(9Z,12Z)/22:5(7Z,10Z,13Z,16Z,19Z)) (SMP0218381)

Organism: Homo sapiens
Category: Metabolite Pathway / Metabolic

Summary
Cardiolipin (CL) is an important component of the inner mitochondrial membrane where it constitutes about 20% of the total lipid composition. It is essential for the optimal function of numerous enzymes that are involved in mitochondrial energy metabolism (Wikipedia). Cardiolipin biosynthesis occurs mainly in the mitochondria, but there also exists an alternative synthesis route for CDP-diacylglycerol that takes place in the endoplasmic reticulum. This second route may supplement this pathway. All membrane-localized enzymes are coloured dark green in the image. First, dihydroxyacetone phosphate (or glycerone phosphate) from glycolysis is used by the cytosolic enzyme glycerol-3-phosphate dehydrogenase [NAD(+)] to synthesize sn-glycerol 3-phosphate. Second, the mitochondrial outer membrane enzyme glycerol-3-phosphate acyltransferase esterifies an acyl-group to the sn-1 position of sn-glycerol 3-phosphate to form 1-acyl-sn-glycerol 3-phosphate (lysophosphatidic acid or LPA). Third, the enzyme 1-acyl-sn-glycerol-3-phosphate acyltransferase converts LPA into phosphatidic acid (PA or 1,2-diacyl-sn-glycerol 3-phosphate) by esterifying an acyl-group to the sn-2 position of the glycerol backbone. PA is then transferred to the inner mitochondrial membrane to continue cardiolipin synthesis. Fourth, magnesium-dependent phosphatidate cytidylyltransferase catalyzes the conversion of PA into CDP-diacylglycerol. Fifth, CDP-diacylglycerol--glycerol-3-phosphate 3-phosphatidyltransferase synthesizes phosphatidylglycerophosphate (PGP). Sixth, phosphatidylglycerophosphatase and protein-tyrosine phosphatase dephosphorylates PGP to form phosphatidylglycerol (PG). Last, cardiolipin synthase catalyzes the synthesis of cardiolipin by transferring a phosphatidyl group from a second CDP-diacylglycerol to PG. It requires a divalent metal cation cofactor.

References
PMID 16678169, PMID 21173190, PMID 22409430, PMID 18238778, PMID 16460752, PMID 24549054, PMID 7772607, PMID 14702039, PMID 17974005